SRR9274872.asm1 (Gibbons-Lab/2021_microbiome_course_data): Transport, extracellular
Organism: an organism or community that the file does not name
42 reactions and 32 genes.
The model file names no subsystems; reactions are grouped by the subsystem or pathway that their identifiers have in BiGG, VMH, KEGG or MetaCyc, so a group may be only a fragment of its pathway.

1. L arabinitol transport via passive diffusion (ABTt)
   L Arabinitol [extracellular space] <-> L Arabinitol [cytosol]
   MetaNetX MNXR95190

2. Acetaldehyde reversible transport (ACALDt)
   Acetaldehyde [extracellular space] <-> Acetaldehyde [cytosol]
   Genes: none (spontaneous)
   MetaNetX MNXR95212

3. N-acetylneuraminate proton symport (ACNAMt2)
   N-Acetylneuraminate [extracellular space] + H+ [extracellular space] -> N-Acetylneuraminate [cytosol] + H+ [cytosol]
   Rhea 28987, 28988; MetaNetX MNXR95291

4. L alanine reversible transport via proton symport (ALAt2r)
   L-Alanine [extracellular space] + H+ [extracellular space] -> L-Alanine [cytosol] + H+ [cytosol]
   Genes: k141_124_7
   Rhea 29443, 29444; MetaNetX MNXR95704

5. Alanine-Sodium symporter (ALAt4)
   L-Alanine [extracellular space] + Sodium [extracellular space] -> L-Alanine [cytosol] + Sodium [cytosol]
   Genes: k141_124_7 or k141_28_6
   Rhea 29283, 29284; MetaNetX MNXR95692

6. L-asparagine transport in via sodium symport (ASNt4)
   L-Asparagine [extracellular space] + Sodium [extracellular space] -> L-Asparagine [cytosol] + Sodium [cytosol]
   Genes: k141_28_6
   MetaNetX MNXR96057

7. Benzoate transport (diffusion) (BZt)
   Benzoate [extracellular space] <-> Benzoate [cytosol]
   Genes: none (spontaneous)
   Rhea 32811, 32812; MetaNetX MNXR96370

8. CAATPS
   ATP [cytosol] + 2 Calcium [cytosol] + H2O [cytosol] -> ADP [cytosol] + 2 Calcium [extracellular space] + H+ [extracellular space] + Phosphate [cytosol]
   Genes: k141_114_266 or k141_172_107
   MetaNetX MNXR96438

9. CO2 transporter via diffusion (CO2t)
   CO2 [extracellular space] <-> CO2 [cytosol]
   Genes: none (spontaneous)
   MetaNetX MNXR96810

10. Deoxyribose transport via ABC system (DRIBabc)
   ATP [cytosol] + Deoxyribose [extracellular space] + H2O [cytosol] -> ADP [cytosol] + Deoxyribose [cytosol] + H+ [cytosol] + Phosphate [cytosol]
   Genes: k141_78_27
   MetaNetX MNXR97782

11. D lactate transport via proton symport (D_LACt2)
   H+ [extracellular space] + D-Lactate [extracellular space] -> H+ [cytosol] + D-Lactate [cytosol]
   Genes: k141_99_125
   MetaNetX MNXR97838

12. Iron  II  transport (FE2t)
   Fe2+ [extracellular space] -> Fe2+ [cytosol]
   Genes: k141_139_8 or k141_157_44 or k141_78_35 or k141_83_28
   Rhea 28486, 28487; MetaNetX MNXR99505

13. Glycoaldehydye reversible transport (GCALDt)
   Glycolaldehyde [extracellular space] <-> Glycolaldehyde [cytosol]
   MetaNetX MNXR100061

14. D-glucose transport in via proton symport (GLCt2)
   D-Glucose [extracellular space] + H+ [extracellular space] -> D-Glucose [cytosol] + H+ [cytosol]
   Genes: k141_111_68 or k141_22_20
   MetaNetX MNXR100238

15. Glyceraldehyde facilitated diffusion (GLYALDt)
   D-Glyceraldehyde [extracellular space] <-> D-Glyceraldehyde [cytosol]
   Genes: k141_138_27
   MetaNetX MNXR100311

16. Glycolate transport via diffusion (GLYCLTt)
   Glycolate [extracellular space] <-> Glycolate [cytosol]
   Rhea 29447, 29448; MetaNetX MNXR100333

17. Glycolate transport via proton symport, reversible (GLYCLTt2r)
   Glycolate [extracellular space] + H+ [extracellular space] -> Glycolate [cytosol] + H+ [cytosol]
   Genes: k141_99_125
   Rhea 29411, 29412; MetaNetX MNXR100334

18. Glycerol transport via channel (GLYCt)
   Glycerol [cytosol] <-> Glycerol [extracellular space]
   Genes: k141_138_27
   Rhea 29675, 29676; MetaNetX MNXR100343

19. Glycine reversible transport via proton symport (GLYt2r)
   Glycine [extracellular space] + H+ [extracellular space] -> Glycine [cytosol] + H+ [cytosol]
   Genes: k141_124_7
   Rhea 28899, 28900; MetaNetX MNXR100368

20. Glycine transport via sodium symport (GLYt4)
   Glycine [extracellular space] + Sodium [extracellular space] -> Glycine [cytosol] + Sodium [cytosol]
   Genes: k141_28_6
   MetaNetX MNXR100351

21. Guanine transport (GUAt)
   Guanine [extracellular space] <-> Guanine [cytosol]
   Genes: k141_76_40
   MetaNetX MNXR100465

22. H2O transport via diffusion (H2Ot)
   H2O [extracellular space] <-> H2O [cytosol]
   Genes: k141_111_68 or k141_138_27 or k141_98_8 (can also be spontaneous)
   Rhea 29667, 29668; MetaNetX MNXR98641

23. Potassium reversible transport  via proton symport (Kt2r)
   H+ [extracellular space] + Potassium [extracellular space] -> H+ [cytosol] + Potassium [cytosol]
   Genes: k141_148_8 or (k141_148_8 and k141_35_3)
   Rhea 28490, 28491; MetaNetX MNXR100951

24. Lactose transport via proton symport (LCTSt)
   H+ [extracellular space] + Lactose [extracellular space] -> H+ [cytosol] + Lactose [cytosol]
   Rhea 28867, 28868; MetaNetX MNXR101025

25. L lactate reversible transport via proton symport (L_LACt2r)
   H+ [extracellular space] + L-Lactate [extracellular space] -> H+ [cytosol] + L-Lactate [cytosol]
   Genes: k141_99_125
   Rhea 29415, 29416; MetaNetX MNXR101277

26. D mannose transport in via proton symport (MANt2)
   H+ [extracellular space] + D-Mannose [extracellular space] -> H+ [cytosol] + D-Mannose [cytosol]
   Genes: k141_111_150
   MetaNetX MNXR101403

27. Sodium transport (uniport) (NAt)
   Sodium [extracellular space] -> Sodium [cytosol]
   Genes: k141_111_57 or k141_111_68
   Rhea 34963, 34964; MetaNetX MNXR101804

28. Sodium proton antiporter  HNA is 11 (NAt3_1)
   H+ [extracellular space] + Sodium [cytosol] -> H+ [cytosol] + Sodium [extracellular space]
   Genes: k141_117_71 or k141_127_6 or k141_162_112 or k141_38_2
   Rhea 29419, 29420; MetaNetX MNXR101803

29. Ammonia reversible transport (NH4t)
   Ammonium [extracellular space] <-> Ammonium [cytosol]
   Genes: k141_162_4
   Rhea 28747, 28748; MetaNetX MNXR101950

30. NO transport (diffusion) (NOt)
   Nitric oxide [extracellular space] <-> Nitric oxide [cytosol]
   MetaNetX MNXR101998

31. Phenylacetaldehyde transport  extracellular (PACALDt)
   Phenylacetaldehyde [cytosol] <-> Phenylacetaldehyde [extracellular space]
   MetaNetX MNXR102312

32. Heme transport (PHEMEt)
   Protoheme [extracellular space] <-> Protoheme [cytosol]
   MetaNetX MNXR102625

33. Phosphate reversible transport via symport (PIt2r)
   H+ [extracellular space] + Phosphate [extracellular space] -> H+ [cytosol] + Phosphate [cytosol]
   Genes: k141_126_3 or k141_61_31
   Rhea 29939, 29940; MetaNetX MNXR102872

34. L proline reversible transport via proton symport (PROt2r)
   H+ [extracellular space] + L-Proline [extracellular space] -> H+ [cytosol] + L-Proline [cytosol]
   Genes: k141_127_26
   Rhea 28963, 28964; MetaNetX MNXR103211

35. Na+/Proline-L symporter (PROt4)
   Sodium [extracellular space] + L-Proline [extracellular space] -> Sodium [cytosol] + L-Proline [cytosol]
   Genes: k141_111_57
   Rhea 28967, 28968; MetaNetX MNXR103197

36. Putrescine/ornithine antiporter (PTRCORNt7)
   Ornithine [cytosol] + Putrescine [extracellular space] <-> Ornithine [extracellular space] + Putrescine [cytosol]
   Rhea 28827, 28828; MetaNetX MNXR103336

37. Spermidine transport in via proton antiport (SPMDt3i)
   H+ [extracellular space] + Spermidine [cytosol] -> H+ [cytosol] + Spermidine [extracellular space]
   Rhea 28735, 28736; MetaNetX MNXR104497

38. Succinate transport via proton symport (SUCCt2r)
   H+ [extracellular space] + Succinate [extracellular space] -> H+ [cytosol] + Succinate [cytosol]
   Genes: k141_17_7
   MetaNetX MNXR104622

39. Thymine reversible transport via facilated diffusion (THYMt)
   Thymine [extracellular space] <-> Thymine [cytosol]
   Genes: k141_76_40
   MetaNetX MNXR104853

40. Uracil transport via facilated diffusion (URAt)
   Uracil [extracellular space] <-> Uracil [cytosol]
   Genes: k141_49_14 or k141_76_40
   Rhea 27318, 27319; MetaNetX MNXR105147

41. Urea transport via facilitate diffusion (UREAt)
   Urea [extracellular space] <-> Urea [cytosol]
   Genes: k141_111_57 or k141_111_68 or k141_138_27 or k141_64_86
   Rhea 32799, 32800; MetaNetX MNXR105156

42. D xylose reversible transport (XYLt)
   D-Xylose [extracellular space] <-> D-Xylose [cytosol]
   Genes: k141_114_140 or k141_37_132
   MetaNetX MNXR105270

Genes: k141_124_7, k141_28_6, k141_114_266, k141_172_107, k141_78_27, k141_99_125, k141_139_8, k141_157_44, k141_78_35, k141_83_28, k141_111_68, k141_22_20, k141_138_27, k141_76_40, k141_98_8, k141_148_8, k141_35_3, k141_111_150, k141_111_57, k141_117_71, k141_127_6, k141_162_112, k141_38_2, k141_162_4, k141_126_3, k141_61_31, k141_127_26, k141_17_7, k141_49_14, k141_64_86, k141_114_140, k141_37_132